Glycine, serine and threonine metabolism in Escherichia coli O83 H1 str NRG 857C
Subsystem of EMBL GEMs Escherichia coli O83 H1 str NRG 857C, a genome-scale metabolic model of Escherichia coli O83 H1 str NRG 857C. It holds 3 reactions and 1 gene.
The model file names no subsystems; reactions are grouped by the subsystem or pathway that their identifiers have in BiGG, VMH, KEGG or MetaCyc, so a group may be only a fragment of its pathway.

reaction | equation | compartment | EC | gene rule | PMID
BETALDHx: Betaine-aldehyde dehydrogenase | Betaine aldehyde + H2O + NAD+ → Glycine betaine + 2 H+ + NADH | cytosol | 1.2.1.8 | YP_006118671.1 | -
BHMT: Betaine-homocysteine S-methyltransferase | Glycine betaine + L-Homocysteine → L-Methionine + N,N-Dimethylglycine | cytosol | 2.1.1.5 | - | -
DMGDH | FAD + H2O + N,N-Dimethylglycine ⇌ FADH2 + Formaldehyde + Sarcosine | cytosol | - | - | -